# Mycolic acid biosynthesis - Maribacter sp. MJ134
KEGG pathway mare00074
Organism: Maribacter sp. MJ134 (Prokaryotes > Bacteria > Bacteroidota > Maribacter)
Genes are placed on KEGG's reference pathway by orthology. The organism may not use every step.
Only part of this genome's gene assignments is listed here.
Class: Metabolism > Lipid metabolism

Mycolic acids are alpha-alkyl, beta-hydroxy long-chain fatty acids, which are essential components of the cell walls of mycobacteria and related bacteria such as Nocardia and Rhodococcus. The structures of mycolic acids are composed of a meromycolic chain and an alpha-branch. Functional groups and carbon chain lengths vary depending on the genus, species and strain levels of bacteria. Corynebacteria also synthesize mycolic acids, called corynomycolic acids, which are shorter and less modified than mycobacterial mycolic acids. In mycobacteria, the biosynthetic pathway starts with de novo synthesis and elongation of fatty acids by FAS I and FAS II, respectively. FAS II products undergo further elongation, desaturation and modification to produce meromycolic acids, while carboxylation of very-long-chain acyl-CoA further elongated by FAS I yields carboxyacyl-CoA (alpha-branch). Mycolic beta-ketoester formed by condensation of the activated meromycolic chain and the carboxylated acyl chain, upon reduction, leads to the mature mycolate, TMM (trehalose monomycolate). Mycolyltransferase (Ag85) then catalyzes the transfer of a mycolate from TMM to the cell wall arabinogalactan and to other TMMs to form mAGP and TDM (trehalose dimycolate), respectively.

Reactions:
- Malonyl-CoA + Acyl-carrier protein => Malonyl-[acyl-carrier protein]. Malonyl-CoA + Acyl-carrier protein <=> CoA + Malonyl-[acyl-carrier protein] (R01626, EC 2.3.1.39). Catalysed by [acyl-carrier-protein] S-malonyltransferase: fabD (EJ994_09675).

Other genes on the map:
- EJ994_14550: acyl-ACP desaturase [K03921; EC 1.14.19.2, 1.14.19.11, 1.14.19.26]
